A KEGG organism pathway
Organism: Acetobacter pasteurianus IFO 3283-26 (Prokaryotes > Bacteria > Alphaproteobacteria > Acetobacter)
Genes are placed on KEGG's reference pathway by orthology. The organism may not use every step.
Only part of this genome's gene assignments is listed here.

## Reaction sequence 1
1) Sulfate <=> Adenylyl sulfate. ATP + Sulfate <=> Diphosphate + Adenylyl sulfate (R00529, EC 2.7.7.4). Catalysed by bifunctional enzyme CysN/CysC: APA26_11630; sulfate adenylyltransferase subunit 2: APA26_11620.
2) Adenylyl sulfate => 3'-Phosphoadenylyl sulfate. ATP + Adenylyl sulfate <=> ADP + 3'-Phosphoadenylyl sulfate (R00509, EC 2.7.1.25). Catalysed by bifunctional enzyme CysN/CysC: APA26_11630.
3) 3'-Phosphoadenylyl sulfate => Sulfite. Thioredoxin + 3'-Phosphoadenylyl sulfate <=> Thioredoxin disulfide + Sulfite + Adenosine 3',5'-bisphosphate (R02021, EC 1.8.4.8). Catalysed by phosphoadenosine phosphosulfate reductase: APA26_11610.
4) Sulfite <=> Hydrogen sulfide. Hydrogen sulfide + 3 NADP+ + 3 H2O <=> Sulfite + 3 NADPH + 3 H+ (R00858, EC 1.8.1.2). Catalysed by sulfite reductase (NADPH) flavoprotein alpha-component: APA26_42070; sulfite reductase (NADPH) hemoprotein beta-component: APA26_11650.

## Reaction sequence 2
1) L-Serine => O-Acetyl-L-serine. L-Serine + Acetyl-CoA <=> O-Acetyl-L-serine + CoA (R00586, EC 2.3.1.30). Catalysed by serine O-acetyltransferase: APA26_17720.
2) O-Acetyl-L-serine + Hydrogen sulfide => L-Cysteine. O-Acetyl-L-serine + Hydrogen sulfide <=> L-Cysteine + Acetate (R00897, EC 2.5.1.47). Catalysed by cysteine synthase: APA26_07480, APA26_22700.

## Further reactions
  3'-Phosphoadenylyl sulfate => Adenylyl sulfate. 3'-Phosphoadenylyl sulfate + H2O <=> Adenylyl sulfate + Orthophosphate (R00508, EC 3.1.3.7). Catalysed by 3'(2'), 5'-bisphosphate nucleotidase: APA26_07200.
  Hydrogen sulfide => Polysulfide. n Hydrogen sulfide + n Quinone <=> Polysulfide + n Hydroquinone (R10152, EC 1.8.5.4). Catalysed by sulfide:quinone oxidoreductase: APA26_18520.
  Thiosulfate => Sulfite. Thiosulfate + Cyanide ion <=> Sulfite + Thiocyanate (R01931, EC 2.8.1.1). Catalysed by thiosulfate/3-mercaptopyruvate sulfurtransferase: APA26_03780, APA26_11940.
  L-Homoserine => O-Succinyl-L-homoserine. Succinyl-CoA + L-Homoserine <=> CoA + O-Succinyl-L-homoserine (R01777, EC 2.3.1.46). Catalysed by homoserine O-acetyltransferase/O-succinyltransferase: APA26_06370.
  Taurine => Sulfite. Taurine + 2-Oxoglutarate + Oxygen <=> Sulfite + Aminoacetaldehyde + Succinate + CO2 (R05320, EC 1.14.11.17). Catalysed by taurine dioxygenase: APA26_13710.
  Alkanesulfonate => Sulfite. Alkanesulfonate + Reduced FMN + Oxygen <=> Aldehyde + FMN + Sulfite + H2O (R07210, EC 1.14.14.5). Catalysed by alkanesulfonate monooxygenase: APA26_14160.
  Methanesulfonic acid => Sulfite. Methanesulfonic acid + Reduced FMN + Oxygen <=> FMN + Sulfite + H2O + Formaldehyde (R10206, EC 1.14.14.34, 1.14.14.5). Catalysed by alkanesulfonate monooxygenase: APA26_14160.

## Other genes on the map
  cysA (APA26_01280): sulfate transporter ATP-binding protein CysA [K02045; EC 7.3.2.3]
  cysT (APA26_01300): sulfate/thiosulfate transport system permease protein [K02046]
  cysW (APA26_01290): sulfate/thiosulfate transport system permease protein [K02047]
  APA26_09590: nitrate/sulfonate/bicarbonate transporter ATP-binding protein [K15555; EC 7.6.2.14]
  APA26_13680: aliphatic sulfonates transporter ATP-binding protein [K15555; EC 7.6.2.14]

Name of this pathway: Sulfur metabolism - Acetobacter pasteurianus IFO 3283-26
KEGG pathway apx00920
Class: Metabolism > Energy metabolism

Sulfur is an essential element for life and the metabolism of organic sulfur compounds plays an important role in the global sulfur cycle. Sulfur occurs in various oxidation states ranging from +6 in sulfate to -2 in sulfide (H2S). Sulfate reduction can occur in both an energy consuming assimilatory pathway and an energy producing dissimilatory pathway. The assimilatory pathway, which is found in a wide range of organisms, produces reduced sulfur compounds for the biosynthesis of S-containing amino acids and does not lead to direct excretion of sulfide. In the dissimilatory pathway, which is restricted to obligatory anaerobic bacterial and archaeal lineages, sulfate (or sulfur) is the terminal electron acceptor of the respiratory chain producing large quantities of inorganic sulfide. Both pathways start from the activation of sulfate by reaction with ATP to form adenylyl sulfate (APS). In the assimilatory pathway APS is converted to 3'-phosphoadenylyl sulfate (PAPS) and then reduced to sulfite, and sulfite is further reduced to sulfide by the assimilatory sulfite reductase. In the dissimilatory pathway APS is directly reduced to sulfite, and sulfite is further reduced to sulfide by the dissimilatory sulfite reductase. The capacity for oxidation of sulfur is quite widespread among bacteria and archaea, comprising phototrophs and chemolithoautotrophs. The SOX (sulfur-oxidation) system is a well-known sulfur oxidation pathway and is found in both photosynthetic and non-photosynthetic sulfur-oxidizing bacteria. Green sulfur bacteria and purple sulfur bacteria carry out anoxygenic photosynthesis with reduced sulfur compounds such as sulfide and elemental sulfur, as well as thiosulfate (in some species with the SOX system), as the electron donor for photoautotrophic growth. In some chemolithoautotrophic sulfur oxidizers (such as Thiobacillus denitrificans), it has been suggested that dissimilatory sulfur reduction enzymes operate in the reverse direction, forming a sulfur oxidation pathway from sulfite to APS and then to sulfate.

## Modules complete in this genome
  Cysteine biosynthesis, serine => cysteine (M00021)
  Assimilatory sulfate reduction, sulfate => H2S (M00176)
